AGORA2 Escherichia coli H120: Xenobiotics metabolism
Organism: Escherichia coli H120
34 reactions and 38 genes.

1. 2-Aryl-2-methylmalonate carboxy-lyase
   2-Aryl-2-methylmalonate + H+ <-> 2-Arylpropionate + CO2  (cytosol)
   Genes: EREG_RS05910 or WP_001283499.1

2. alcophosphamide:NAD+ oxidoreductase
   Aldophosphamide + H+ + NADH <-> Alcophosphamide + NAD+  (cytosol)
   Genes: WP_000737334.1 or EREG_RS11395 or WP_001443420.1 or EREG_RS08840 or EREG_RS04900 or EREG_RS19920 or EREG_RS18870

3. 2-carboxybenzaldehyde dehydrogenase
   H2O + NAD+ + o-Formylbenzoic acid <-> 2 H+ + NADH + Phthalate  (cytosol)
   Genes: WP_001289162.1 or WP_000799956.1 or EREG_RS04135

4. Cyclohexylamine:oxygen oxidoreductase (deaminating)
   Cyclohexylamine + H2O + O2 -> Cyclohexanone + Hydrogen peroxide + Ammonium  (cytosol)
   Genes: WP_001094498.1 or EREG_RS04995

5. (1-Hydroxycyclohexan-1-yl)acetyl-CoA cyclohexanone-lyase
   (1-Hydroxycyclohexan-1-yl)acetyl-CoA <-> Acetyl-CoA + Cyclohexanone + H+  (cytosol)
   Genes: WP_001013499.1 or EREG_RS08725

6. cis-3-Chloro-2-propene-1-ol:NAD+ oxidoreductase
   cis-3-Chloro-2-propene-1-ol + NAD+ <-> cis-3-Chloroallyl aldehyde + H+ + NADH  (cytosol)
   Genes: EREG_RS04900 or EREG_RS08840 or WP_000737334.1 or EREG_RS11395 or WP_001443420.1 or EREG_RS18870 or EREG_RS19920

7. Cephalosporin-C acetylhdrolase
   Cephalosporin C + H2O <-> Acetate + Deacetylcephalosporin C + H+  (cytosol)
   Genes: WP_001296987.1

8. Malonyl-CoA:3,4-dichloroaniline N-malonyltransferase
   3,4-Dichloroaniline + Malonyl-CoA <-> N-(3,4-Dichlorophenyl)-malonamate + CoA  (cytosol)
   Genes: EREG_RS19845 or WP_000187897.1

9. Dichloromethane chloride-lyase (chloride-hydrolysing)
   Dichloromethane + H2O <-> 2 Hydrochloric Acid + formaldehyde  (cytosol)
   Genes: WP_000281701.1 or EREG_RS15055 or EREG_RS01635

10. formaldehyde:NAD+ oxidoreductase (mycothiol-formylating)
   formaldehyde + Mycothiol + NAD+ <-> H+ + NADH + S-Formylmycothiol  (cytosol)
   Genes: EREG_RS04135 or WP_000799956.1 or WP_001289162.1

11. 5,6-dihydro-5-fluorouracil amidohydrolase
   5,6-Dihydro-5-fluorouracil + H2O <-> alpha-Fluoro-beta-ureidopropionic acid + H+  (cytosol)
   Genes: EREG_RS11930

12. 5-deoxy-5-fluorocytidine aminohydrolase
   5-Deoxy-5-fluorocytidine + H2O + H+ <-> 5-Deoxy-5-fluorouridine + Ammonium  (cytosol)
   Genes: EREG_RS07885

13. ATP:5-fluorodeoxyuridine 5-phosphotransferase
   5-Fluorodeoxyuridine + ATP <-> 5-Fluorodeoxyuridine monophosphate + ADP  (cytosol)
   Genes: WP_001173673.1

14. ATP:5-fluorouridine 5-phosphotransferase
   5-Fluorouridine + ATP <-> 5-Fluorouridine monophosphate + ADP  (cytosol)
   Genes: EREG_RS13760 or WP_000808376.1

15. 5-fluorouridine monophosphate:diphosphate phospho-alpha-D-ribosyl-transferase
   5-Fluorouracil + H+ + 5-Phospho-alpha-D-ribose 1-diphosphate <-> 5-Fluorouridine monophosphate + Diphosphate  (cytosol)
   Genes: EREG_RS06140 or WP_000334220.1

16. ATP:guanidinoethyyl-methyl-phosphate phosphotransferase
   ATP + Guanidinoethyl methyl phosphate <-> ADP + H+ + N-Phosphoguanidinoethyl methyl phosphate  (cytosol)
   Genes: EREG_RS05355 or WP_000529576.1

17. 4-Hydroxybenzoylformate carboxy-lyase
   4-Hydroxybenzoylformate + H+ <-> 4-Hydroxybenzaldehyde (iJN746) + CO2  (cytosol)
   Genes: EREG_RS21610

18. Trichloroethanol:NAD+ Oxidoreductase, EC 1.1.1.1
   Chloral Hydrate + H+ + NADH -> Trichloroethanol + H2O + NAD+  (cytosol)
   Genes: EREG_RS19920 or EREG_RS18870 or WP_001443420.1 or EREG_RS11395 or WP_000737334.1 or EREG_RS08840 or EREG_RS04900

19. 4-Hydroxymethylsalicylaldehyde: NAD+ Oxidoreductase
   2-Hydroxy-4-hydroxymethyl-benzaldehyde + H2O + NAD+ <-> 4-Hydroxymethylsalicylate + 2 H+ + NADH  (cytosol)
   Genes: WP_000799956.1 or EREG_RS04135 or WP_001289162.1

20. 1-Hydroxy-2-naphthaldehyde: NAD+ Oxidoreductase
   1-Hydroxy-2-naphthaldehyde + H2O + NAD+ <-> 1-Hydroxy-2-naphthoate + 2 H+ + NADH  (cytosol)
   Genes: WP_000799956.1 or EREG_RS04135 or WP_001289162.1

21. 2-hydroxy-6-oxocyclohexane-1-carbonyl-CoA hydrolase (decyclizing)
   6-Oxo-2-hydroxycyclohexane-1-carboxyl-CoA + H2O <-> 3-Hydroxypimelyl-CoA + H+  (cytosol)
   Genes: EREG_RS08710 or EREG_RS06855

22. 4-hydroxy-5-phenyltetrahydro-1,3-oxazin-2-one:NAD+ oxidoreductase
   4-Hydroxy-5-phenyltetrahydro-1,3-oxazin-2-one + NAD+ <-> 5-Phenyl-1,3-oxazinane-2,4-dione + H+ + NADH  (cytosol)
   Genes: WP_000737334.1 or EREG_RS11395 or WP_001443420.1 or EREG_RS08840 or EREG_RS04900 or EREG_RS19920 or EREG_RS18870

23. 3-Isopropylbut-3-enoyl-CoA thioesterase
   3-Isopropylbut-3-enoyl-CoA + H2O <-> 3-Isopropylbut-3-enoic acid + CoA + 2 H+  (cytosol)
   Genes: EREG_RS08710 or EREG_RS06855

24. 2-Ketocyclohexane-1-carboxyl-CoA Hydrolase
   2-Oxocyclohexane-1-carbonyl-CoA + H2O <-> 2 H+ + Pimeloyl-CoA  (cytosol)
   Genes: EREG_RS08710 or EREG_RS06855

25. ATP:5-methyldeoxycytidine-5-phosphate phosphotransferase
   ATP + Deoxy-5-methylcytidylate <-> 5-Methyldeoxycytidine diphosphate + ADP  (cytosol)
   Genes: WP_000224573.1

26. 3-Methylsalicylaldehyde: NAD+ Oxidoreductase
   H2O + 2-Hydroxy-3-methylbenzaldehyde + NAD+ <-> 3-Methylsalicylate + 2 H+ + NADH  (cytosol)
   Genes: EREG_RS04135 or WP_000799956.1 or WP_001289162.1

27. 1-Naphthaldehyde: NAD+ Oxidoreductase
   1-Naphthaldehyde + H2O + NAD+ <-> alpha-Naphthoic acid + 2 H+ + NADH  (cytosol)
   Genes: WP_000799956.1 or EREG_RS04135 or WP_001289162.1

28. 2-Naphthaldehyde: NAD+ Oxidoreductase
   2-Naphthaldehyde + H2O + NAD+ <-> beta-Naphthoic acid + 2 H+ + NADH  (cytosol)
   Genes: WP_001289162.1 or EREG_RS04135 or WP_000799956.1

29. Penicillin hydrolase
   H2O + Penicillin <-> H+ + Penicilloic acid  (cytosol)
   Genes: EREG_RS11930

30. Penicillin G Hydrolase
   H2O + Penicillin G -> Benzylpenicilloic acid + H+  (cytosol)
   Genes: EREG_RS11930

31. 2-phenyl-1,3-propanediol monocarbamate:NAD+ oxidoreductase
   2-Phenyl-1,3-propanediol monocarbamate + NAD+ <-> 3-Carbamoyl-2-phenylpropionaldehyde + H+ + NADH  (cytosol)
   Genes: EREG_RS08840 or EREG_RS04900 or WP_001443420.1 or EREG_RS11395 or WP_000737334.1 or EREG_RS18870 or EREG_RS19920

32. trans-3-Chloro-2-propene-1-ol:NAD+ oxidoreductase
   NAD+ + trans-3-Chloro-2-propene-1-ol <-> H+ + NADH + trans-3-Chloroallyl aldehyde  (cytosol)
   Genes: EREG_RS18870 or EREG_RS19920 or WP_001443420.1 or WP_000737334.1 or EREG_RS11395 or EREG_RS08840 or EREG_RS04900

33. 6-thioinosine 5-monophosphate:NAD+ oxidoreductase
   6-Thioinosine 5-monophosphate + H2O + NAD+ <-> 6-Thioxanthine 5-monophosphate + H+ + NADH  (cytosol)
   Genes: WP_001299507.1

34. ATP:viomycin O-phosphotransferase
   ATP + Viomycin <-> ADP + H+ + O-Phosphoviomycin  (cytosol)
   Genes: WP_000002907.1 or EREG_RS12450